One subsystem of bin_023 (David-Lee86/min-com-choc), a genome-scale metabolic model of an organism or community that the file does not name: 9 reactions and 14 genes.

1. 5-Formyltetrahydrofolate cyclo-ligase (ADP-forming)
   a (6S)-5-formyltetrahydrofolate + ATP → a 5,10-methenyltetrahydrofolate + ADP + phosphate  (cytosol)
   Genes: (bin_023_contig107_34787_35179_+) or (bin_023_contig107_35231_35395_+)

2. 5,10-Methenyltetrahydrofolate 5-hydrolase(decyclizing)
   a 5,10-methenyltetrahydrofolate + H2O ⇌ an N10-formyltetrahydrofolate + H+  (cytosol)
   Genes: (bin_023_contig23_78964_79131_-) or (bin_023_contig23_78264_78983_-)

3. 5,10-methylenetetrahydrofolate:NADP+ oxidoreductase
   a 5,10-methylenetetrahydrofolate + NADP+ ⇌ a 5,10-methenyltetrahydrofolate + NADPH  (cytosol)
   Genes: (bin_023_contig23_78964_79131_-) or (bin_023_contig23_78264_78983_-)

4. 5,6,7,8-Tetrahydrofolate:NADP+ oxidoreductase
   a 7,8-dihydrofolate + NADPH + H+ → a tetrahydrofolate + NADP+  (cytosol)
   Genes: bin_023_contig74_3301_3783_+

5. 5,10-Methylenetetrahydrofolate:glycine hydroxymethyltransferase
   L-serine + a tetrahydrofolate ⇌ glycine + a 5,10-methylenetetrahydrofolate + H2O  (cytosol)
   Genes: bin_023_contig12_6291_6923_+

6. glycine synthase
   glycine + a tetrahydrofolate + NAD+ → a 5,10-methylenetetrahydrofolate + ammonium + CO2 + NADH  (cytosol)

7. 5,10-Methylenetetrahydrofolate:dUMP C-methyltransferase
   a 5,10-methylenetetrahydrofolate + dUMP → dTMP + a 7,8-dihydrofolate  (cytosol)
   Genes: (bin_023_contig38_14484_14972_+) or (bin_023_contig83_177804_178178_-) or (bin_023_contig83_178241_178597_-)

8. RXN-22438
   a 5,10-methylenetetrahydrofolate + NADH + H+ → a 5-methyltetrahydrofolate + NAD+  (cytosol)

9. 5-Methyltetrahydrofolate:L-homocysteine S-methyltransferase
   L-homocysteine + a 5-methyltetrahydrofolate → L-methionine + a tetrahydrofolate  (cytosol)
   Genes: (bin_023_contig71_7482_8945_+) or (bin_023_contig71_6785_7552_+) or (bin_023_contig86_21055_21756_+) or (bin_023_contig86_20794_20967_+) or (bin_023_contig86_18014_20800_+)

Subsystem: N10-formyl-tetrahydrofolate biosynthesis